Heme synthesis in Escherichia coli MS 185 1
Subsystem of AGORA2 Escherichia coli MS 185 1, a genome-scale metabolic model of Escherichia coli MS 185 1, version 2.01. It holds 9 reactions and 11 genes.

1. Ferrochelatase, Cytosol (FCLTc)
   Fe2+ + Protoporphyrin -> 2 H+ + Protoheme  (cytosol)
   Genes: HMPREF9549_RS06880
   MetaNetX MNXR70157

2. Heme O synthase (HEMEOS), EC 2.5.1.-
   Farnesyl diphosphate + H2O + Protoheme -> Heme O + Diphosphate  (cytosol)
   Genes: HMPREF9549_RS07105
   MetaNetX MNXR83103

3. glutamate-1-semialdehyde aminotransferase (G1SAT), EC 5.4.3.8
   L-Glutamate 1-semialdehyde <-> 5-Amino-4-oxopentanoate  (cytosol)
   Genes: HMPREF9549_RS05900
   MetaNetX MNXR2422

4. Porphobilinogen Synthase (PPBNGS), EC 4.2.1.24
   2 5-Amino-4-oxopentanoate -> 2 H2O + H+ + Porphobilinogen  (cytosol)
   Genes: HMPREF9549_RS07370
   Rhea 24067; KEGG R00036; MetaNetX MNXR103095

5. Hydroxymethylbilane Synthase (HMBS), EC 2.5.1.61, 4.3.1.8
   H2O + 4 Porphobilinogen -> Hydroxymethylbilane + 4 Ammonium  (cytosol)
   Genes: HMPREF9549_RS16790
   Rhea 13188; KEGG R00084; MetaNetX MNXR100658

6. Uroporphyrinogen-Iii Synthase (UPP3S), EC 4.2.1.75
   Hydroxymethylbilane -> H2O + Uroporphyrinogen III  (cytosol)
   Genes: (WP_000026030.1 or HMPREF9549_RS16785) or (WP_001275885.1 or HMPREF9549_RS08965)
   KEGG R03165; MetaNetX MNXR105139

7. Uroporphyrinogen Decarboxylase (Uroporphyrinogen Iii) (UPPDC1), EC 4.1.1.37
   4 H+ + Uroporphyrinogen III -> 4 CO2 + Coproporphyrinogen III  (cytosol)
   Genes: HMPREF9549_RS14970
   KEGG R03197; MetaNetX MNXR105140

8. Coproporphyrinogen Oxidase (O2 Required) (CPPPGO), EC 1.3.3.3
   Coproporphyrinogen III + 2 H+ + O2 -> 2 CO2 + 2 H2O + Protoporphyrinogen IX  (cytosol)
   Genes: HMPREF9549_RS20645
   Rhea 18260; KEGG R03220; MetaNetX MNXR96880

9. uroporphyrinogen decarboxylase (uroporphyrinogen I) (UPPDC2b), EC 4.1.1.37
   UroporphyrinogenI + 4 H+ -> 4 CO2 + Coproporphyrinogen I  (cytosol)
   Genes: HMPREF9549_RS14970
   MetaNetX MNXR5289